One subsystem of KBase model GCF_000214375.1, a genome-scale metabolic model of Treponema primitia ZAS-2: 47 reactions and 73 genes.
The model file names no subsystems; reactions are grouped by the subsystem or pathway that their identifiers have in BiGG, VMH, KEGG or MetaCyc, so a group may be only a fragment of its pathway.

- H2O [cytosol] + ATP [cytosol] + L-methionine R-oxide [extracellular space] => ADP [cytosol] + Phosphate [cytosol] + H+ [cytosol] + L-methionine R-oxide [cytosol]. L-methionine R-oxide transport via ABC system, encoded by TREPR_RS06485 and TREPR_RS02895 and TREPR_RS08405 and TREPR_RS15095 and TREPR_RS08400.
- H2O [cytosol] + ATP [cytosol] + Pb [cytosol] => ADP [cytosol] + Phosphate [cytosol] + H+ [cytosol] + Pb [extracellular space]. Lead (Pb+2) ABC transporter, encoded by TREPR_RS05475 and TREPR_RS02760.
- H2O [cytosol] + ATP [cytosol] + L-alanylglycine [extracellular space] => ADP [cytosol] + Phosphate [cytosol] + H+ [cytosol] + L-alanylglycine [cytosol]. oligopeptide-transporting ATPase (EC 3.6.3.23, 3.A.1.5.-), encoded by (TREPR_RS11945 and TREPR_RS12830 and TREPR_RS15810 and TREPR_RS14645 and TREPR_RS15670 and TREPR_RS12660 and TREPR_RS10785 and TREPR_RS09275 and TREPR_RS02190 and TREPR_RS15115 and TREPR_RS16770 and TREPR_RS07930 and TREPR_RS05070) or (TREPR_RS09265 and TREPR_RS02200) or (TREPR_RS15120 and TREPR_RS15815 and TREPR_RS12655 and TREPR_RS14640 and TREPR_RS02195 and TREPR_RS15675 and TREPR_RS07925 and TREPR_RS09270 and TREPR_RS05075 and TREPR_RS16765 and TREPR_RS10000 and TREPR_RS10780) or (TREPR_RS07910 and TREPR_RS07905 and TREPR_RS03990) or (TREPR_RS02180 and TREPR_RS09255 and TREPR_RS14625 and TREPR_RS15105 and TREPR_RS15830 and TREPR_RS02715).
- H2O [cytosol] + ATP [cytosol] + ala-L-Thr-L [extracellular space] => ADP [cytosol] + Phosphate [cytosol] + H+ [cytosol] + ala-L-Thr-L [cytosol]. Dipeptide transport via ABC system (ala-thr) (EC 3.A.1.5.-), encoded by (TREPR_RS11945 and TREPR_RS12830 and TREPR_RS15810 and TREPR_RS14645 and TREPR_RS05070 and TREPR_RS12660 and TREPR_RS10785 and TREPR_RS07930 and TREPR_RS09275 and TREPR_RS15115 and TREPR_RS16770 and TREPR_RS02190 and TREPR_RS15670) or (TREPR_RS09265 and TREPR_RS02200) or (TREPR_RS15120 and TREPR_RS15815 and TREPR_RS12655 and TREPR_RS14640 and TREPR_RS02195 and TREPR_RS15675 and TREPR_RS07925 and TREPR_RS09270 and TREPR_RS05075 and TREPR_RS16765 and TREPR_RS10000 and TREPR_RS10780) or (TREPR_RS07910 and TREPR_RS07905 and TREPR_RS03990) or (TREPR_RS02180 and TREPR_RS09255 and TREPR_RS14625 and TREPR_RS15105 and TREPR_RS15830 and TREPR_RS02715).
- H2O [cytosol] + ATP [cytosol] + ala-L-glu-L [extracellular space] => ADP [cytosol] + Phosphate [cytosol] + H+ [cytosol] + ala-L-glu-L [cytosol]. Dipeptide transport via ABC system (ala-glu) (EC 3.A.1.5.-), encoded by (TREPR_RS12830 and TREPR_RS11945 and TREPR_RS15810 and TREPR_RS14645 and TREPR_RS15670 and TREPR_RS12660 and TREPR_RS10785 and TREPR_RS09275 and TREPR_RS02190 and TREPR_RS15115 and TREPR_RS16770 and TREPR_RS07930 and TREPR_RS05070) or (TREPR_RS09265 and TREPR_RS02200) or (TREPR_RS15120 and TREPR_RS15815 and TREPR_RS12655 and TREPR_RS14640 and TREPR_RS16765 and TREPR_RS02195 and TREPR_RS07925 and TREPR_RS09270 and TREPR_RS05075 and TREPR_RS15675 and TREPR_RS10000 and TREPR_RS10780) or (TREPR_RS07910 and TREPR_RS07905 and TREPR_RS03990) or (TREPR_RS09255 and TREPR_RS02180 and TREPR_RS14625 and TREPR_RS15105 and TREPR_RS15830 and TREPR_RS02715).
- Phosphoenolpyruvate [cytosol] + Salicin [extracellular space] <=> Pyruvate [cytosol] + Salicin-6P [cytosol]. salicin transport via PEP:Pyr PTS, encoded by TREPR_RS05465 and TREPR_RS05405 and TREPR_RS04330 and TREPR_RS05445 and TREPR_RS16835.
- H+ [extracellular space] + L-Leucine [extracellular space] <=> H+ [cytosol] + L-Leucine [cytosol]. Branched chain amino acid:H+ symporter (Leucine), encoded by TREPR_RS15265.
- H+ [extracellular space] + chromate [cytosol] <=> H+ [cytosol] + chromate [extracellular space]. chromate transport out via proton antiport (EC 2.A.51.-.-), encoded by TREPR_RS03460 and TREPR_RS03465.
- H2O [cytosol] + ATP [cytosol] + Cys-Gly [extracellular space] => ADP [cytosol] + Phosphate [cytosol] + H+ [cytosol] + Cys-Gly [cytosol]. oligopeptide-transporting ATPase (EC 3.6.3.23, 3.A.1.5.-), encoded by (TREPR_RS12830 and TREPR_RS11945 and TREPR_RS15810 and TREPR_RS14645 and TREPR_RS05070 and TREPR_RS12660 and TREPR_RS10785 and TREPR_RS09275 and TREPR_RS15115 and TREPR_RS02190 and TREPR_RS16770 and TREPR_RS07930 and TREPR_RS15670) or (TREPR_RS09265 and TREPR_RS02200) or (TREPR_RS15120 and TREPR_RS15815 and TREPR_RS12655 and TREPR_RS14640 and TREPR_RS16765 and TREPR_RS02195 and TREPR_RS07925 and TREPR_RS09270 and TREPR_RS05075 and TREPR_RS15675 and TREPR_RS10000 and TREPR_RS10780) or (TREPR_RS07910 and TREPR_RS07905 and TREPR_RS03990) or (TREPR_RS02180 and TREPR_RS09255 and TREPR_RS14625 and TREPR_RS15105 and TREPR_RS15830 and TREPR_RS02715).
- NH3 [extracellular space] <=> NH3 [cytosol]. Ammonia transport via diffusion, encoded by TREPR_RS02870.
- H2O [cytosol] + ATP [cytosol] + hexanesulfonate [extracellular space] => ADP [cytosol] + Phosphate [cytosol] + H+ [cytosol] + hexanesulfonate [cytosol]. hexanesulfonate transport via ABC system, encoded by TREPR_RS00495 and TREPR_RS07330 and TREPR_RS00490.
- H2O [cytosol] + ATP [cytosol] + Gly-Met [extracellular space] => ADP [cytosol] + Phosphate [cytosol] + H+ [cytosol] + Gly-Met [cytosol]. oligopeptide-transporting ATPase (EC 3.6.3.23, 3.A.1.5.-), encoded by (TREPR_RS12830 and TREPR_RS11945 and TREPR_RS15810 and TREPR_RS14645 and TREPR_RS15670 and TREPR_RS12660 and TREPR_RS07930 and TREPR_RS10785 and TREPR_RS09275 and TREPR_RS15115 and TREPR_RS16770 and TREPR_RS02190 and TREPR_RS05070) or (TREPR_RS09265 and TREPR_RS02200) or (TREPR_RS15120 and TREPR_RS15815 and TREPR_RS12655 and TREPR_RS14640 and TREPR_RS16765 and TREPR_RS15675 and TREPR_RS09270 and TREPR_RS07925 and TREPR_RS05075 and TREPR_RS02195 and TREPR_RS10000 and TREPR_RS10780) or (TREPR_RS07910 and TREPR_RS07905 and TREPR_RS03990) or (TREPR_RS02180 and TREPR_RS09255 and TREPR_RS14625 and TREPR_RS15105 and TREPR_RS15830 and TREPR_RS02715).
- H+ [extracellular space] + Citrate [extracellular space] <=> H+ [cytosol] + Citrate [cytosol]. Transport of citrate, extracellular (EC 2.A.1.6.-), encoded by TREPR_RS04960.
- H2O [cytosol] + ATP [cytosol] + ala-L-asp-L [extracellular space] => ADP [cytosol] + Phosphate [cytosol] + H+ [cytosol] + ala-L-asp-L [cytosol]. oligopeptide-transporting ATPase (EC 3.6.3.23, 3.A.1.5.-), encoded by (TREPR_RS11945 and TREPR_RS12830 and TREPR_RS15810 and TREPR_RS14645 and TREPR_RS15670 and TREPR_RS12660 and TREPR_RS10785 and TREPR_RS09275 and TREPR_RS02190 and TREPR_RS15115 and TREPR_RS16770 and TREPR_RS07930 and TREPR_RS05070) or (TREPR_RS09265 and TREPR_RS02200) or (TREPR_RS15120 and TREPR_RS15815 and TREPR_RS12655 and TREPR_RS14640 and TREPR_RS02195 and TREPR_RS15675 and TREPR_RS16765 and TREPR_RS09270 and TREPR_RS05075 and TREPR_RS07925 and TREPR_RS10000 and TREPR_RS10780) or (TREPR_RS07910 and TREPR_RS07905 and TREPR_RS03990) or (TREPR_RS09255 and TREPR_RS02180 and TREPR_RS14625 and TREPR_RS15105 and TREPR_RS15830 and TREPR_RS02715).
- H+ [extracellular space] + L-Isoleucine [extracellular space] <=> H+ [cytosol] + L-Isoleucine [cytosol]. Branched chain amino acid:H+ symporter (Isoleucine), encoded by TREPR_RS15265.
- H2O [cytosol] + ATP [cytosol] + Gly-Phe [extracellular space] => ADP [cytosol] + Phosphate [cytosol] + H+ [cytosol] + Gly-Phe [cytosol]. Gly-Phe ABC transporters (EC 3.A.1.5.-), encoded by (TREPR_RS12830 and TREPR_RS11945 and TREPR_RS15810 and TREPR_RS14645 and TREPR_RS15670 and TREPR_RS12660 and TREPR_RS10785 and TREPR_RS09275 and TREPR_RS02190 and TREPR_RS15115 and TREPR_RS16770 and TREPR_RS07930 and TREPR_RS05070) or (TREPR_RS09265 and TREPR_RS02200) or (TREPR_RS15120 and TREPR_RS15815 and TREPR_RS12655 and TREPR_RS14640 and TREPR_RS02195 and TREPR_RS15675 and TREPR_RS09270 and TREPR_RS16765 and TREPR_RS07925 and TREPR_RS05075 and TREPR_RS10000 and TREPR_RS10780) or (TREPR_RS07910 and TREPR_RS07905 and TREPR_RS03990) or (TREPR_RS02180 and TREPR_RS09255 and TREPR_RS14625 and TREPR_RS15105 and TREPR_RS15830 and TREPR_RS02715).
- H2O [cytosol] + ATP [cytosol] + Gly-Cys [extracellular space] => ADP [cytosol] + Phosphate [cytosol] + H+ [cytosol] + Gly-Cys [cytosol]. Gly-Cys ABC transporters (EC 3.A.1.5.-), encoded by (TREPR_RS12830 and TREPR_RS11945 and TREPR_RS15810 and TREPR_RS14645 and TREPR_RS15670 and TREPR_RS12660 and TREPR_RS10785 and TREPR_RS09275 and TREPR_RS02190 and TREPR_RS15115 and TREPR_RS16770 and TREPR_RS07930 and TREPR_RS05070) or (TREPR_RS09265 and TREPR_RS02200) or (TREPR_RS15120 and TREPR_RS15815 and TREPR_RS12655 and TREPR_RS14640 and TREPR_RS02195 and TREPR_RS15675 and TREPR_RS09270 and TREPR_RS16765 and TREPR_RS07925 and TREPR_RS05075 and TREPR_RS10000 and TREPR_RS10780) or (TREPR_RS07910 and TREPR_RS07905 and TREPR_RS03990) or (TREPR_RS02180 and TREPR_RS09255 and TREPR_RS14625 and TREPR_RS15105 and TREPR_RS15830 and TREPR_RS02715).
- H2O [cytosol] + ATP [cytosol] + Gly-Gln [extracellular space] => ADP [cytosol] + Phosphate [cytosol] + H+ [cytosol] + Gly-Gln [cytosol]. oligopeptide-transporting ATPase (EC 3.6.3.23, 3.A.1.5.-), encoded by (TREPR_RS11945 and TREPR_RS12830 and TREPR_RS15810 and TREPR_RS14645 and TREPR_RS15670 and TREPR_RS12660 and TREPR_RS07930 and TREPR_RS10785 and TREPR_RS09275 and TREPR_RS15115 and TREPR_RS16770 and TREPR_RS02190 and TREPR_RS05070) or (TREPR_RS09265 and TREPR_RS02200) or (TREPR_RS15120 and TREPR_RS15815 and TREPR_RS12655 and TREPR_RS14640 and TREPR_RS16765 and TREPR_RS02195 and TREPR_RS09270 and TREPR_RS07925 and TREPR_RS05075 and TREPR_RS15675 and TREPR_RS10000 and TREPR_RS10780) or (TREPR_RS07910 and TREPR_RS07905 and TREPR_RS03990) or (TREPR_RS09255 and TREPR_RS02180 and TREPR_RS14625 and TREPR_RS15105 and TREPR_RS15830 and TREPR_RS02715).
- H2O [cytosol] + ATP [cytosol] + Vitamin B12r [extracellular space] => ADP [cytosol] + Phosphate [cytosol] + H+ [cytosol] + Vitamin B12r [cytosol]. ATP phosphohydrolase (vitamin B12-importing) (EC 3.6.3.33), encoded by TREPR_RS16500 and TREPR_RS16470 and TREPR_RS13775 and TREPR_RS03965 and TREPR_RS02400 and TREPR_RS11315.
- H2O [cytosol] + ATP [cytosol] + Thyminose [extracellular space] => ADP [cytosol] + Phosphate [cytosol] + H+ [cytosol] + Thyminose [cytosol]. monosaccharide-transporting ATPase (EC 3.6.3.17), encoded by TREPR_RS11990 and TREPR_RS02560 and TREPR_RS00050 and TREPR_RS17125 and TREPR_RS17120 and TREPR_RS11995 and TREPR_RS00045.
- H2O [cytosol] + ATP [cytosol] + Gly-Tyr [extracellular space] => ADP [cytosol] + Phosphate [cytosol] + H+ [cytosol] + Gly-Tyr [cytosol]. Gly-Try ABC transporters (EC 3.A.1.5.-), encoded by (TREPR_RS12830 and TREPR_RS11945 and TREPR_RS15810 and TREPR_RS14645 and TREPR_RS05070 and TREPR_RS12660 and TREPR_RS10785 and TREPR_RS09275 and TREPR_RS15115 and TREPR_RS02190 and TREPR_RS16770 and TREPR_RS07930 and TREPR_RS15670) or (TREPR_RS09265 and TREPR_RS02200) or (TREPR_RS15120 and TREPR_RS15815 and TREPR_RS12655 and TREPR_RS14640 and TREPR_RS16765 and TREPR_RS15675 and TREPR_RS07925 and TREPR_RS09270 and TREPR_RS05075 and TREPR_RS02195 and TREPR_RS10000 and TREPR_RS10780) or (TREPR_RS07910 and TREPR_RS07905 and TREPR_RS03990) or (TREPR_RS09255 and TREPR_RS02180 and TREPR_RS15105 and TREPR_RS14625 and TREPR_RS15830 and TREPR_RS02715).
- H+ [cytosol] + Na+ [extracellular space] <=> H+ [extracellular space] + Na+ [cytosol]. Proton sodium antiport, encoded by TREPR_RS15785 or (TREPR_RS15785 and TREPR_RS12735).
- Co2+ [cytosol] <=> Co2+ [extracellular space]. cobalt transport in/out via permease (no H+), encoded by TREPR_RS16710.
- H2O [cytosol] + ATP [cytosol] + L-Methionine S-oxide [extracellular space] => ADP [cytosol] + Phosphate [cytosol] + H+ [cytosol] + L-Methionine S-oxide [cytosol]. L-methionine S-oxide transport via ABC system, encoded by TREPR_RS06485 and TREPR_RS02895 and TREPR_RS08405 and TREPR_RS15095 and TREPR_RS08400.
- H2O [cytosol] + ATP [cytosol] + Ala-Leu [extracellular space] => ADP [cytosol] + Phosphate [cytosol] + H+ [cytosol] + Ala-Leu [cytosol]. oligopeptide-transporting ATPase (EC 3.6.3.23, 3.A.1.5.-), encoded by (TREPR_RS11945 and TREPR_RS12830 and TREPR_RS15810 and TREPR_RS14645 and TREPR_RS15670 and TREPR_RS12660 and TREPR_RS07930 and TREPR_RS10785 and TREPR_RS09275 and TREPR_RS15115 and TREPR_RS16770 and TREPR_RS02190 and TREPR_RS05070) or (TREPR_RS09265 and TREPR_RS02200) or (TREPR_RS15120 and TREPR_RS15815 and TREPR_RS12655 and TREPR_RS14640 and TREPR_RS16765 and TREPR_RS02195 and TREPR_RS09270 and TREPR_RS07925 and TREPR_RS05075 and TREPR_RS15675 and TREPR_RS10000 and TREPR_RS10780) or (TREPR_RS07910 and TREPR_RS07905 and TREPR_RS03990) or (TREPR_RS09255 and TREPR_RS02180 and TREPR_RS14625 and TREPR_RS15105 and TREPR_RS15830 and TREPR_RS02715).
- H2O [cytosol] + ATP [cytosol] + L-Cysteate [extracellular space] => ADP [cytosol] + Phosphate [cytosol] + H+ [cytosol] + L-Cysteate [cytosol]. cysteate transport via ABC system, encoded by TREPR_RS00495 and TREPR_RS07330 and TREPR_RS00490.
- H2O [cytosol] + ATP [cytosol] + gly-asp-L [extracellular space] => ADP [cytosol] + Phosphate [cytosol] + H+ [cytosol] + gly-asp-L [cytosol]. oligopeptide-transporting ATPase (EC 3.6.3.23), encoded by (TREPR_RS12830 and TREPR_RS11945 and TREPR_RS15810 and TREPR_RS14645 and TREPR_RS05070 and TREPR_RS12660 and TREPR_RS10785 and TREPR_RS09275 and TREPR_RS15115 and TREPR_RS02190 and TREPR_RS16770 and TREPR_RS07930 and TREPR_RS15670) or (TREPR_RS09265 and TREPR_RS02200) or (TREPR_RS15120 and TREPR_RS15815 and TREPR_RS12655 and TREPR_RS14640 and TREPR_RS16765 and TREPR_RS15675 and TREPR_RS09270 and TREPR_RS07925 and TREPR_RS05075 and TREPR_RS02195 and TREPR_RS10000 and TREPR_RS10780) or (TREPR_RS07910 and TREPR_RS07905 and TREPR_RS03990) or (TREPR_RS02180 and TREPR_RS09255 and TREPR_RS14625 and TREPR_RS15105 and TREPR_RS15830 and TREPR_RS02715).
- H2O [cytosol] + ATP [cytosol] + MOPS [extracellular space] => ADP [cytosol] + Phosphate [cytosol] + H+ [cytosol] + MOPS [cytosol]. MOPS transport via ABC system, encoded by TREPR_RS00495 and TREPR_RS07330 and TREPR_RS00490.
- H2O [cytosol] + ATP [cytosol] + gly-pro-L [extracellular space] => ADP [cytosol] + Phosphate [cytosol] + H+ [cytosol] + gly-pro-L [cytosol]. Dipeptide transport via ABC system (gly-pro-L) (EC 3.A.1.5.-), encoded by (TREPR_RS12830 and TREPR_RS11945 and TREPR_RS15810 and TREPR_RS14645 and TREPR_RS15670 and TREPR_RS12660 and TREPR_RS10785 and TREPR_RS09275 and TREPR_RS02190 and TREPR_RS15115 and TREPR_RS16770 and TREPR_RS07930 and TREPR_RS05070) or (TREPR_RS09265 and TREPR_RS02200) or (TREPR_RS15120 and TREPR_RS15815 and TREPR_RS12655 and TREPR_RS14640 and TREPR_RS02195 and TREPR_RS15675 and TREPR_RS16765 and TREPR_RS09270 and TREPR_RS05075 and TREPR_RS07925 and TREPR_RS10000 and TREPR_RS10780) or (TREPR_RS07910 and TREPR_RS07905 and TREPR_RS03990) or (TREPR_RS09255 and TREPR_RS02180 and TREPR_RS15105 and TREPR_RS14625 and TREPR_RS15830 and TREPR_RS02715).
- Sulfate [extracellular space] + H+ [extracellular space] <=> Sulfate [cytosol] + H+ [cytosol]. sulfate transport in via proton symport (EC 2.A.53.-.-), encoded by TREPR_RS05485.
- H2O [cytosol] + ATP [cytosol] + D-Ribose [cytosol] => ADP [cytosol] + Phosphate [cytosol] + H+ [cytosol] + D-Ribose [extracellular space]. D-ribose transport out via ABC system (EC 3.A.1.2.-), encoded by TREPR_RS02560 and TREPR_RS00050 and TREPR_RS17125 and TREPR_RS17120 and TREPR_RS11995 and TREPR_RS11990 and TREPR_RS00045.
- H2O [cytosol] + ATP [cytosol] + Gly-Leu [extracellular space] => ADP [cytosol] + Phosphate [cytosol] + H+ [cytosol] + Gly-Leu [cytosol]. Gly-Leu ABC transporters (EC 3.A.1.5.-), encoded by (TREPR_RS11945 and TREPR_RS12830 and TREPR_RS15810 and TREPR_RS14645 and TREPR_RS05070 and TREPR_RS12660 and TREPR_RS10785 and TREPR_RS07930 and TREPR_RS09275 and TREPR_RS15115 and TREPR_RS16770 and TREPR_RS02190 and TREPR_RS15670) or (TREPR_RS09265 and TREPR_RS02200) or (TREPR_RS15120 and TREPR_RS15815 and TREPR_RS12655 and TREPR_RS14640 and TREPR_RS02195 and TREPR_RS15675 and TREPR_RS07925 and TREPR_RS16765 and TREPR_RS05075 and TREPR_RS09270 and TREPR_RS10000 and TREPR_RS10780) or (TREPR_RS07910 and TREPR_RS07905 and TREPR_RS03990) or (TREPR_RS09255 and TREPR_RS02180 and TREPR_RS15105 and TREPR_RS14625 and TREPR_RS15830 and TREPR_RS02715).
- O2 [extracellular space] <=> O2 [cytosol]. O2 transport via diffusion, no gene assigned.
- H2O [cytosol] + ATP [cytosol] + Vitamin B12 [extracellular space] => ADP [cytosol] + Phosphate [cytosol] + H+ [cytosol] + Vitamin B12 [cytosol]. Vitamin ABC transport, encoded by TREPR_RS16500 and TREPR_RS16470 and TREPR_RS13775 and TREPR_RS03965 and TREPR_RS02400 and TREPR_RS11315.
- H2O [cytosol] + ATP [cytosol] + gly-glu-L [extracellular space] => ADP [cytosol] + Phosphate [cytosol] + H+ [cytosol] + gly-glu-L [cytosol]. Dipeptide transport via ABC system (gly-glu), encoded by (TREPR_RS12830 and TREPR_RS11945 and TREPR_RS15810 and TREPR_RS14645 and TREPR_RS15670 and TREPR_RS12660 and TREPR_RS07930 and TREPR_RS10785 and TREPR_RS09275 and TREPR_RS15115 and TREPR_RS16770 and TREPR_RS02190 and TREPR_RS05070) or (TREPR_RS09265 and TREPR_RS02200) or (TREPR_RS15120 and TREPR_RS15815 and TREPR_RS12655 and TREPR_RS14640 and TREPR_RS16765 and TREPR_RS02195 and TREPR_RS07925 and TREPR_RS09270 and TREPR_RS05075 and TREPR_RS15675 and TREPR_RS10000 and TREPR_RS10780) or (TREPR_RS07910 and TREPR_RS07905 and TREPR_RS03990) or (TREPR_RS09255 and TREPR_RS02180 and TREPR_RS14625 and TREPR_RS15105 and TREPR_RS15830 and TREPR_RS02715).
- H+ [extracellular space] + L-Valine [extracellular space] <=> H+ [cytosol] + L-Valine [cytosol]. L-valine transport in via proton symport, encoded by TREPR_RS15265.
- H2O [cytosol] + ATP [cytosol] + Ala-Gln [extracellular space] => ADP [cytosol] + Phosphate [cytosol] + H+ [cytosol] + Ala-Gln [cytosol]. oligopeptide-transporting ATPase (EC 3.6.3.23, 3.A.1.5.-), encoded by (TREPR_RS11945 and TREPR_RS12830 and TREPR_RS15810 and TREPR_RS14645 and TREPR_RS05070 and TREPR_RS12660 and TREPR_RS10785 and TREPR_RS09275 and TREPR_RS15115 and TREPR_RS02190 and TREPR_RS16770 and TREPR_RS07930 and TREPR_RS15670) or (TREPR_RS09265 and TREPR_RS02200) or (TREPR_RS15120 and TREPR_RS15815 and TREPR_RS12655 and TREPR_RS14640 and TREPR_RS02195 and TREPR_RS15675 and TREPR_RS16765 and TREPR_RS09270 and TREPR_RS07925 and TREPR_RS05075 and TREPR_RS10000 and TREPR_RS10780) or (TREPR_RS07910 and TREPR_RS07905 and TREPR_RS03990) or (TREPR_RS09255 and TREPR_RS02180 and TREPR_RS15105 and TREPR_RS14625 and TREPR_RS15830 and TREPR_RS02715).
- H2O [cytosol] + ATP [cytosol] + met-L-ala-L [extracellular space] => ADP [cytosol] + Phosphate [cytosol] + H+ [cytosol] + met-L-ala-L [cytosol]. Dipeptide transport via ABC system (met-ala) (EC 3.A.1.5.-), encoded by (TREPR_RS12830 and TREPR_RS11945 and TREPR_RS15810 and TREPR_RS14645 and TREPR_RS15670 and TREPR_RS12660 and TREPR_RS10785 and TREPR_RS09275 and TREPR_RS02190 and TREPR_RS15115 and TREPR_RS16770 and TREPR_RS07930 and TREPR_RS05070) or (TREPR_RS09265 and TREPR_RS02200) or (TREPR_RS15120 and TREPR_RS15815 and TREPR_RS12655 and TREPR_RS14640 and TREPR_RS16765 and TREPR_RS15675 and TREPR_RS09270 and TREPR_RS07925 and TREPR_RS05075 and TREPR_RS02195 and TREPR_RS10000 and TREPR_RS10780) or (TREPR_RS07910 and TREPR_RS07905 and TREPR_RS03990) or (TREPR_RS09255 and TREPR_RS02180 and TREPR_RS14625 and TREPR_RS15105 and TREPR_RS15830 and TREPR_RS02715).
- H2O [cytosol] + ATP [cytosol] + gly-asn-L [extracellular space] => ADP [cytosol] + Phosphate [cytosol] + H+ [cytosol] + gly-asn-L [cytosol]. Dipeptide transport via ABC system (gly-asn) (EC 3.A.1.5.-), encoded by (TREPR_RS12830 and TREPR_RS11945 and TREPR_RS15810 and TREPR_RS14645 and TREPR_RS05070 and TREPR_RS12660 and TREPR_RS10785 and TREPR_RS07930 and TREPR_RS09275 and TREPR_RS15115 and TREPR_RS16770 and TREPR_RS02190 and TREPR_RS15670) or (TREPR_RS09265 and TREPR_RS02200) or (TREPR_RS15120 and TREPR_RS15815 and TREPR_RS12655 and TREPR_RS14640 and TREPR_RS16765 and TREPR_RS02195 and TREPR_RS09270 and TREPR_RS07925 and TREPR_RS05075 and TREPR_RS15675 and TREPR_RS10000 and TREPR_RS10780) or (TREPR_RS07910 and TREPR_RS07905 and TREPR_RS03990) or (TREPR_RS09255 and TREPR_RS02180 and TREPR_RS14625 and TREPR_RS15105 and TREPR_RS15830 and TREPR_RS02715).
- H2O [cytosol] + ATP [cytosol] + Ala-His [extracellular space] => ADP [cytosol] + Phosphate [cytosol] + H+ [cytosol] + Ala-His [cytosol]. oligopeptide-transporting ATPase (EC 3.6.3.23, 3.A.1.5.-), encoded by (TREPR_RS11945 and TREPR_RS12830 and TREPR_RS15810 and TREPR_RS14645 and TREPR_RS15670 and TREPR_RS12660 and TREPR_RS07930 and TREPR_RS10785 and TREPR_RS09275 and TREPR_RS15115 and TREPR_RS16770 and TREPR_RS02190 and TREPR_RS05070) or (TREPR_RS09265 and TREPR_RS02200) or (TREPR_RS15120 and TREPR_RS15815 and TREPR_RS12655 and TREPR_RS14640 and TREPR_RS02195 and TREPR_RS15675 and TREPR_RS07925 and TREPR_RS16765 and TREPR_RS05075 and TREPR_RS09270 and TREPR_RS10000 and TREPR_RS10780) or (TREPR_RS07910 and TREPR_RS07905 and TREPR_RS03990) or (TREPR_RS02180 and TREPR_RS09255 and TREPR_RS14625 and TREPR_RS15105 and TREPR_RS15830 and TREPR_RS02715).
- CO2 [extracellular space] <=> CO2 [cytosol]. CO2 transporter via diffusion, no gene assigned.
- Cl- [extracellular space] => Cl- [cytosol]. chlorideion transport out via diffusion, no gene assigned.
- Zn2+ [extracellular space] + H+ [cytosol] + K+ [cytosol] => Zn2+ [cytosol] + H+ [extracellular space] + K+ [extracellular space]. ZN2t4, no gene assigned.
- H2O [cytosol] + ATP [cytosol] + Cu2+ [extracellular space] => ADP [cytosol] + Phosphate [cytosol] + Cu2+ [cytosol] + H+ [cytosol]. Copper transport via ABC system, encoded by TREPR_RS05475 and TREPR_RS02760.
- H2O [cytosol] + ATP [cytosol] + Cu2+ [cytosol] => ADP [cytosol] + Phosphate [cytosol] + Cu2+ [extracellular space] + H+ [cytosol]. Copper-transporting ATPase (EC 3.6.3.-, 3.6.3.4, 3.A.3.-.-), encoded by TREPR_RS05475 and TREPR_RS02760.
- H2O [cytosol] + ATP [cytosol] + Mg [extracellular space] => ADP [cytosol] + Phosphate [cytosol] + H+ [cytosol] + Mg [cytosol]. Mg2+-importing ATPase (EC 3.6.3.2, 7.2.2.m), no gene assigned.
- Mg [cytosol] <=> Mg [extracellular space]. magnesium transport in/out via permease (no H+) (EC 1.A.35.-.-), encoded by TREPR_RS16710.

Genes: TREPR_RS06485, TREPR_RS02895, TREPR_RS08405, TREPR_RS15095, TREPR_RS08400, TREPR_RS05475, TREPR_RS02760, TREPR_RS11945, TREPR_RS12830, TREPR_RS15810, TREPR_RS14645, TREPR_RS15670, TREPR_RS12660, TREPR_RS10785, TREPR_RS09275, TREPR_RS02190, TREPR_RS15115, TREPR_RS16770, TREPR_RS07930, TREPR_RS05070, TREPR_RS09265, TREPR_RS02200, TREPR_RS15120, TREPR_RS15815, TREPR_RS12655, TREPR_RS14640, TREPR_RS02195, TREPR_RS15675, TREPR_RS07925, TREPR_RS09270, TREPR_RS05075, TREPR_RS16765, TREPR_RS10000, TREPR_RS10780, TREPR_RS07910, TREPR_RS07905, TREPR_RS03990, TREPR_RS02180, TREPR_RS09255, TREPR_RS14625, TREPR_RS15105, TREPR_RS15830, TREPR_RS02715, TREPR_RS05465, TREPR_RS05405, TREPR_RS04330, TREPR_RS05445, TREPR_RS16835, TREPR_RS15265, TREPR_RS03460, TREPR_RS03465, TREPR_RS02870, TREPR_RS00495, TREPR_RS07330, TREPR_RS00490, TREPR_RS04960, TREPR_RS16500, TREPR_RS16470, TREPR_RS13775, TREPR_RS03965, TREPR_RS02400, TREPR_RS11315, TREPR_RS11990, TREPR_RS02560, TREPR_RS00050, TREPR_RS17125, TREPR_RS17120, TREPR_RS11995, TREPR_RS00045, TREPR_RS15785, TREPR_RS12735, TREPR_RS16710, TREPR_RS05485

Subsystem: Transport